One subsystem of KBase model GCF_000146165.2, a genome-scale metabolic model of Shewanella oneidensis MR-1: 4 reactions and 4 genes.
The model file names no subsystems; reactions are grouped by the subsystem or pathway that their identifiers have in BiGG, VMH, KEGG or MetaCyc, so a group may be only a fragment of its pathway.

- APS + trdrd -> AMP + H+ + Sulfite + trdox in the cytosol. AMP,sulfite:thioredoxin-disulfide oxidoreductase(adenosine-5'-phosphosulfate-forming) (EC 1.8.4.10), encoded by SO_3736.
- HCN + H2S2O3 <-> H+ + Sulfite + Thiocyanate in the cytosol. thiosulfate:cyanide sulfurtranserase (EC 2.8.1.1), encoded by SO_4672.
- 3 H2O + 3 NADP + H2S <-> 3 NADPH + 3 H+ + Sulfite in the cytosol. hydrogen-sulfide:NADP+ oxidoreductase (EC 1.8.1.2, 1.8.2.2), encoded by SO_3737 and SO_3738.
- 3-phosphoadenylylsulfate + trdrd -> Adenosine 3-5-bisphosphate + H+ + Sulfite + trdox in the cytosol. adenosine 3',5'-bisphosphate,sulfite:oxidized-thioredoxin oxidoreductase (3'-phosphoadenosine-5'-phosphosulfate -forming) (EC 1.8.4.8), encoded by SO_3736.

Genes: SO_3736, SO_4672, SO_3737, SO_3738

Subsystem: Sulfur metabolism